Recon3_3 (opencobra/COBRA.papers): N-Glycan Degradation
Organism: Homo sapiens
16 reactions and 15 genes.
The model file names no subsystems; reactions are grouped by the subsystem or pathway that their identifiers have in BiGG, VMH, KEGG or MetaCyc, so a group may be only a fragment of its pathway.

- 2 H2O + (Alpha-D-Mannosyl)2-Beta-D-Mannosyl-N-Acetylglucosamine => 2 D-Mannose + Beta-1,4-Mannose-N-Acetylglucosamine in the cytosol. Alpha-Mannosidase (EC 3.2.1.24), encoded by MAN2C1.
- H2O + De-Fuc Form Of Pa6 (Wo Peptide Linkage) => N-Acetyl-D-Glucosamine + De-Fuc, Reducing GlcNac Removed Form Of Pa6 (w/o Peptide Linkage) in the cytosol. Endo-Beta-N-Acetylglucosaminidase (EC 3.2.1.96), encoded by ENGASE. PMID 12114544.
- 2 H2O + De-Fuc, Reducing GlcNac Removed Form Of Pa6 (w/o Peptide Linkage) => 2 N-Acetylneuraminate + De-Fuc, Reducing GlcNac Removed, De-Sia Form Of Pa6 (W/O Peptide Linkage) in the cytosol. Sialidase (EC 3.2.1.18), encoded by NEU2 or NEU4. PMID 10191093.
- H2O + N2M2Nmasn (W/O Peptide Linkage) => N-Acetyl-D-Glucosamine + Reducing GlcNac Removed Form Of N2M2Nmasn (W/O Peptide) in the cytosol. Endo-Beta-N-Acetylglucosaminidase (EC 3.2.1.96), encoded by ENGASE. PMID 12114544.
- H2O + Pa6 => L-Fucose + De-Fuc Form Of Pa6 in the extracellular space. Alpha-Fucosidase, Extracellular (EC 3.2.1.51), encoded by FUCA2.
- H2O + Pa6 => L-Fucose + De-Fuc Form Of Pa6 in the lysosome. Alpha-Fucosidase, Lysosomal (EC 3.2.1.51), encoded by FUCA1.
- H2O + De-Fuc Form Of Pa6 => Protein Asparagine + De-Fuc Form Of Pa6 (Wo Peptide Linkage) in the lysosome. Glycosylasparaginase, Lysosomal (EC 3.5.1.26), encoded by AGA.
- H2O + De-Fuc Form Of Pa6 (Wo Peptide Linkage) => N-Acetyl-D-Glucosamine + De-Fuc, Reducing GlcNac Removed Form Of Pa6 (w/o Peptide Linkage) in the lysosome. Endo-Beta-N-Acetylglucosaminidase, Lysosomal (EC 3.2.1.96), no gene assigned.
- 2 H2O + De-Fuc, Reducing GlcNac Removed Form Of Pa6 (w/o Peptide Linkage) => 2 N-Acetylneuraminate + De-Fuc, Reducing GlcNac Removed, De-Sia Form Of Pa6 (W/O Peptide Linkage) in the lysosome. Sialidase, Lysosomal (EC 3.2.1.18), encoded by CTSA and GLB1 and GALNS and NEU1. PMID 11550799, 1755850, 1794986, 1953646, 2111707, 3143362, 39554, 7213753, 7575473, 8985184, 9020182, 9054950.
- 2 H2O + De-Fuc, Reducing GlcNac Removed, De-Sia Form Of Pa6 (W/O Peptide Linkage) => De-Fuc, Reducing GlcNac Removed, De-Sia, De-Gal Form Of Pa6 (W/O Peptide Linkage) + 2 D-Galactose in the lysosome. Beta-Galactosidase, Lysosomal (EC 3.2.1.23), encoded by (CTSA and GLB1 and GALNS and NEU1) or (CTSA and GLB1). PMID 11550799, 1755850, 1794986, 1953646, 2111707, 3143362, 39554, 7213753, 7575473, 8985184, 9020182, 9054950.
- 2 H2O + De-Fuc, Reducing GlcNac Removed, De-Sia, De-Gal Form Of Pa6 (W/O Peptide Linkage) => (Alpha-D-Mannosyl)2-Beta-D-Mannosyl-N-Acetylglucosamine + 2 N-Acetyl-D-Glucosamine in the lysosome. Beta-N-Acetylhexosaminidase, Lysosomal (EC 3.2.1.52), encoded by HEXA or HEXB or (HEXA and HEXB). PMID 10336991, 11707436, 12706724.
- 2 H2O + (Alpha-D-Mannosyl)2-Beta-D-Mannosyl-N-Acetylglucosamine => 2 D-Mannose + Beta-1,4-Mannose-N-Acetylglucosamine in the lysosome. Alpha-Mannosidase, Lysosomal (EC 3.2.1.24), encoded by MAN2B1. PMID 8910458.
- H2O + Beta-1,4-Mannose-N-Acetylglucosamine => D-Mannose + N-Acetyl-D-Glucosamine in the lysosome. Beta-Mannosidase, Lysosomal (EC 3.2.1.25), encoded by MANBA. PMID 9384606.
- H2O + N-Acetyl-Beta-D-Glucosaminyl-1,2-Alpha-D-Mannosyl-1,3-(N-Acetyl-Beta-D-Glucosaminyl-1,2-Alpha-D-Mannosyl-1,6)-(N-Acetyl-Beta-D-Glucosaminyl-1,4)-Beta-D-Mannosyl-1,4-N-Acetyl-Beta-D-Glucosaminyl-R => Protein Asparagine + N2M2Nmasn (W/O Peptide Linkage) in the lysosome. Glycosylasparaginase, Lysosomal (EC 3.5.1.26), encoded by AGA.
- H2O + N2M2Nmasn (W/O Peptide Linkage) => N-Acetyl-D-Glucosamine + Reducing GlcNac Removed Form Of N2M2Nmasn (W/O Peptide) in the lysosome. Endo-Beta-N-Acetylglucosaminidase, Lysosomal (EC 3.2.1.96), no gene assigned.
- 3 H2O + Reducing GlcNac Removed Form Of N2M2Nmasn (W/O Peptide) => (Alpha-D-Mannosyl)2-Beta-D-Mannosyl-N-Acetylglucosamine + 3 N-Acetyl-D-Glucosamine in the lysosome. Beta-N-Acetylhexosaminidase, Lysosomal (EC 3.2.1.52), encoded by HEXA or HEXB or (HEXA and HEXB). PMID 10336991, 11707436, 12706724.